Thiamine metabolism in Klebsiella pneumoniae VAKPC278
Subsystem of AGORA2 Klebsiella pneumoniae VAKPC278, a genome-scale metabolic model of Klebsiella pneumoniae VAKPC278, version 2.01. It holds 13 reactions and 20 genes.
Reactions are grouped by the subsystem they have in other AGORA2 strains.

1. 4-amino-5-hydroxymethyl-2-methylpyrimidine synthetase
   5-amino-1-(5-phospho-D-ribosyl)imidazole + Water → 4-Amino-5-hydroxymethyl-2-methylpyrimidine + glycolaldehyde + 0.5 O2 + hydrogenphosphate  (cytoplasm)
   Genes: Y976_RS07780
   MetaNetX MNXR80464

2. 4-amino-2-methyl-5-phosphomethylpyrimidine synthetase
   5-amino-1-(5-phospho-D-ribosyl)imidazole + Water + Nicotinamide adenine dinucleotide → 4-Amino-2-methyl-5-phosphomethylpyrimidine + 2 Formate + 3 proton + Nicotinamide adenine dinucleotide - reduced  (cytoplasm)
   MetaNetX MNXR68362

3. phosphomethylpyrimidine kinase, EC 2.7.4.7
   4-Amino-2-methyl-5-phosphomethylpyrimidine + ATP → 2-Methyl-4-amino-5-hydroxymethylpyrimidine diphosphate + ADP  (cytoplasm)
   Genes: 1284827.3.4787_18.peg
   MetaNetX MNXR69768

4. thiamine-phosphate diphosphorylase, EC 2.5.1.3
   2-Methyl-4-amino-5-hydroxymethylpyrimidine diphosphate + 4-Methyl-5-(2-phosphoethyl)-thiazole + proton → Diphosphate + Thiamin monophosphate  (cytoplasm)
   Genes: Y976_RS07785
   MetaNetX MNXR55960

5. Thiamin Phosphatase, EC 3.1.3.1, 3.1.3.100, 3.1.3.2
   Water + Thiamin monophosphate → hydrogenphosphate + Thiamin  (cytoplasm)
   Genes: WP_002911505.1
   KEGG R02135; MetaNetX MNXR104823

6. thiamine kinase, EC 2.7.1.89
   ATP + Thiamin → ADP + proton + Thiamin monophosphate  (cytoplasm)
   Genes: Y976_RS23455 or WP_004150819.1 or WP_004146797.1

7. thiamine-phosphate kinase, EC 2.7.4.16
   ATP + Thiamin monophosphate → ADP + Thiamine diphosphate  (cytoplasm)
   Genes: WP_002891357.1 or Y976_RS03645

8. Thiamine-phosphate diphosphorylase
   2-Methyl-4-amino-5-hydroxymethylpyrimidine diphosphate + 4-Methyl-5-[2-(phosphonooxy)ethyl]-1,3-thiazole-2-carboxylate + 2 proton ⇌ Carbon dioxide + Diphosphate + Thiamin monophosphate  (cytoplasm)
   Genes: 1284827.3.1652_5.peg

9. thiaminase, EC 3.5.99.2
   Water + Thiamin → 4-Amino-5-hydroxymethyl-2-methylpyrimidine + 4-Methyl-5-(2-hydroxyethyl)-thiazole + proton  (cytoplasm)
   Genes: WP_004151545.1 or Y976_RS01670 or WP_002894749.1
   MetaNetX MNXR5106

10. 4-amino-2-methyl-5-phosphomethylpyrimidine synthetase
   5-amino-1-(5-phospho-D-ribosyl)imidazole + S-Adenosyl-L-methionine → 4-Amino-2-methyl-5-phosphomethylpyrimidine + carbon monoxide + 5-Deoxyadenosine + Formate + 2 proton + L-methionine  (cytoplasm)
   Genes: 1284827.3.1653_16.peg

11. tRNA uracil 4-sulfurtransferase
   Adenylyl-[ThiS protein] + S-sulfanylcysteine-[IscS protein] + Nicotinamide adenine dinucleotide phosphate - reduced ⇌ AMP + HS-[IscS protein] + Nicotinamide adenine dinucleotide phosphate + Thiocarboxy-[ThiS protein]  (cytoplasm)
   Genes: 1284827.3.4515_15.peg

12. Thiazole synthase
   1-deoxy-D-xylulose 5-phosphate + Iminoglycine + Thiocarboxy-[ThiS protein] ⇌ 2-[(2R,5Z)-2-Carboxy-4-methylthiazol-5(2H)-ylidene]ethyl phosphate + 2 Water + proton + [ThiS protein]  (cytoplasm)
   Genes: 1284827.3.1649.peg

13. thiazole phosphate synthesis
   ATP + L-cysteine + 1-deoxy-D-xylulose 5-phosphate + L-tyrosine → 4-Hydroxy-benzyl alcohol + 4-Methyl-5-(2-phosphoethyl)-thiazole + L-alanine + AMP + Carbon dioxide + Water + proton + Diphosphate  (cytoplasm)
   Genes: Y976_RS07800 and unknown gene and (Y976_RS07795 or WP_002884183.1) and Y976_RS07790 and unknown genes
   MetaNetX MNXR69971

Genes: Y976_RS07780, 1284827.3.1653_16.peg, 1284827.3.1649.peg, 1284827.3.4787_18.peg, 1284827.3.4515_15.peg, WP_002911505.1, Y976_RS07800, Y976_RS07795, WP_002884183.1, Y976_RS07790, Y976_RS23455, WP_004150819.1, WP_004146797.1, WP_004151545.1, Y976_RS01670, WP_002894749.1, WP_002891357.1, Y976_RS03645, Y976_RS07785, 1284827.3.1652_5.peg